L-homoserine biosynthesis in an organism or community that the file does not name
Subsystem of Core_model_1_0_0_alpha (Subasree514/Flux_Simulations), a genome-scale metabolic model of an organism or community that the file does not name. It holds 4 reactions.

1. ASPARTATEKIN-RXN:Aspartate kinase (ASPARTATEKIN_RXN_p), EC 2.7.2.4
   ATP + L-ASPARTATE → L-BETA-ASPARTYL-P + ADP  (plastid)

2. ASPARTATE-SEMIALDEHYDE-DEHYDROGENASE-RXN:Aspartate-semialdehyde dehydrogenase (ASPARTATE_SEMIALDEHYDE_DEHYDROGENASE_RXN_p), EC 1.2.1.11
   L-BETA-ASPARTYL-P + H+ + NADPH → L-ASPARTATE-SEMIALDEHYDE + Pi + NADP  (plastid)

3. HOMOSERDEHYDROG-RXN:Homoserine dehydrogenase (HOMOSERDEHYDROG_RXN_NADP_p), EC 1.1.1.3
   H+ + L-ASPARTATE-SEMIALDEHYDE + NADPH → HOMO-SER + NADP  (plastid)

4. HOMOSERDEHYDROG-RXN:Homoserine dehydrogenase (HOMOSERDEHYDROG_RXN_NAD_p), EC 1.1.1.3
   NADH + H+ + L-ASPARTATE-SEMIALDEHYDE → HOMO-SER + NAD  (plastid)